# De Novo Triacylglycerol Biosynthesis TG(i-24:0/16:0/18:0) (SMP0042602, PW043506)

Organism: Homo sapiens
Category: Metabolic

## Summary
A triglyceride (TG, triacylglycerol, TAG, or triacylglyceride) is an ester derived from glycerol and three fatty acids. Triglycerides are the main constituents of body fat in humans and other animals, as well as vegetable fat. They are also present in the blood to enable the bidirectional transference of adipose fat and blood glucose from the liver, and are a major component of human skin oils. (Wikipedia) De novo biosynthesis of triglycerides is also known as the phosphatidic acid pathway, and it is mainly associated with the liver and adipose tissue. All membrane-localized enzymes are coloured dark green in the image. First, dihydroxyacetone phosphate (or glycerone phosphate) from glycolysis is used by the cytosolic enzyme glycerol-3-phosphate dehydrogenase [NAD(+)] to synthesize sn-glycerol 3-phosphate. Second, the mitochondrial outer membrane enzyme glycerol-3-phosphate acyltransferase esterifies an acyl-group to the sn-1 position of sn-glycerol 3-phosphate to form 1-acyl-sn-glycerol 3-phosphate (lysophosphatidic acid or LPA). The next three steps are localized to the endoplasmic reticulum membrane. The enzyme 1-acyl-sn-glycerol-3-phosphate acyltransferase converts LPA into phosphatidic acid (1,2-diacyl-sn-glycerol 3-phosphate) by esterifying an acyl-group to the sn-2 position of the glycerol backbone. Next, magnesium-dependent phosphatidate phosphatase catalyzes the conversion of phosphatidic acid into diacylglycerol. Last, the enzyme diacylglycerol O-acyltransferase synthesizes triacylglycerol from diacylglycerol and a fatty acyl-CoA.

## Reactions and transport
1. NADH + Dihydroxyacetone phosphate + Hydrogen Ion => NAD + Glycerol 3-phosphate; enzyme: Glycerol-3-phosphate dehydrogenase [NAD(+)], cytoplasmic (GPD1)
2. Isotetracosanoyl-CoA + Glycerol 3-phosphate => Coenzyme A + LPA(i-24:0/0:0); enzyme: Glycerol-3-phosphate acyltransferase 1, mitochondrial (GPAM)
3. Palmityl-CoA + LPA(i-24:0/0:0) => Coenzyme A + PA(i-24:0/16:0); enzyme: 1-acyl-sn-glycerol-3-phosphate acyltransferase alpha (AGPAT1)
4. PA(i-24:0/16:0) + Water => DG(i-24:0/16:0/0:0) + Phosphate; enzyme: Phosphatidate phosphatase LPIN1 (LPIN1)
5. Stearoyl-CoA + DG(i-24:0/16:0/0:0) => Coenzyme A + TG(i-24:0/16:0/18:0); enzyme: Diacylglycerol O-acyltransferase 1 (DGAT1)

## Linked pathways
Glycolysis via Dihydroxyacetone phosphate

## Proteins
Glycerol-3-phosphate acyltransferase 1, mitochondrial (GPAM, Q9HCL2); Glycerol-3-phosphate dehydrogenase [NAD(+)], cytoplasmic (GPD1, P21695); 1-acyl-sn-glycerol-3-phosphate acyltransferase alpha (AGPAT1, Q99943); Diacylglycerol O-acyltransferase 1 (DGAT1, O75907); Phosphatidate phosphatase LPIN1 (LPIN1, Q14693)

## Metabolites
Coenzyme A; DG(i-24:0/16:0/0:0); Dihydroxyacetone phosphate; Glycerol 3-phosphate; Hydrogen Ion; Isotetracosanoyl-CoA; LPA(i-24:0/0:0); NAD; NADH; PA(i-24:0/16:0); Palmityl-CoA; Phosphate; Stearoyl-CoA; TG(i-24:0/16:0/18:0); Water

## References
PMID 18238778, PMID 21873652, PMID 16214399, PMID 8944226, PMID 24549054, PMID 7772607, PMID 14702039, PMID 17974005